Microbial metabolism in diverse environments - Methanofervidicoccus sp. A16
KEGG pathway metf01120
Organism: Methanofervidicoccus sp. A16 (Prokaryotes > Archaea > Methanobacteriota > Methanofervidicoccus)
Genes are placed on KEGG's reference pathway by orthology. The organism may not use every step.
Class: Pathway map

2-Oxocarboxylic acid chain extension, 2-oxoglutarate => 2-oxoadipate => 2-oxopimelate => 2-oxosuberate (module M00608, complete in this genome):
Step 1: 2-Oxoglutarate + Acetyl-CoA <=> (R)-2-Hydroxybutane-1,2,4-tricarboxylate. Acetyl-CoA + H2O + 2-Oxoglutarate <=> (R)-2-Hydroxybutane-1,2,4-tricarboxylate + CoA (R00271, EC 2.3.3.14). Catalysed by methanogen homocitrate synthase: aksA (CFE53_04770).
Step 2: (R)-2-Hydroxybutane-1,2,4-tricarboxylate <=> (Z)-But-1-ene-1,2,4-tricarboxylate. (R)-2-Hydroxybutane-1,2,4-tricarboxylate <=> (Z)-But-1-ene-1,2,4-tricarboxylate + H2O (R03444, EC 4.2.1.114). Catalysed by methanogen homoaconitase large subunit: CFE53_05095; methanogen homoaconitase small subunit: CFE53_04745.
Step 3: (Z)-But-1-ene-1,2,4-tricarboxylate <=> Homoisocitrate. Homoisocitrate <=> (Z)-But-1-ene-1,2,4-tricarboxylate + H2O (R04371, EC 4.2.1.114). Catalysed by methanogen homoaconitase large subunit: CFE53_05095; methanogen homoaconitase small subunit: CFE53_04745.
- Alternative to steps 2-3: (R)-2-Hydroxybutane-1,2,4-tricarboxylate <=> Homoisocitrate (R09720, EC 4.2.1.114). Catalysed by methanogen homoaconitase large subunit: CFE53_05095; methanogen homoaconitase small subunit: CFE53_04745.
Step 4: Homoisocitrate <=> 2-Oxoadipate. Homoisocitrate + NAD+ <=> 2-Oxoadipate + CO2 + NADH + H+ (R01934, EC 1.1.1.87). Catalysed by methanogen homoisocitrate dehydrogenase: CFE53_02585.
Step 5: 2-Oxoadipate + Acetyl-CoA <=> (R)-(Homo)2-citrate. 2-Oxoadipate + Acetyl-CoA + H2O <=> (R)-(Homo)2-citrate + CoA (R08331, EC 2.3.3.-). Catalysed by methanogen homocitrate synthase: aksA.
Step 6: (R)-(Homo)2-citrate <=> cis-(Homo)2-aconitate. (R)-(Homo)2-citrate <=> cis-(Homo)2-aconitate + H2O (R10392, EC 4.2.1.114). Catalysed by methanogen homoaconitase large subunit: CFE53_05095; methanogen homoaconitase small subunit: CFE53_04745.
Step 7: cis-(Homo)2-aconitate <=> (-)-threo-Iso(homo)2-citrate. cis-(Homo)2-aconitate + H2O <=> (-)-threo-Iso(homo)2-citrate (R10393, EC 4.2.1.114). Catalysed by methanogen homoaconitase large subunit: CFE53_05095; methanogen homoaconitase small subunit: CFE53_04745.
- Alternative to steps 6-7: (R)-(Homo)2-citrate <=> (-)-threo-Iso(homo)2-citrate (R10391, EC 4.2.1.114). Catalysed by methanogen homoaconitase large subunit: CFE53_05095; methanogen homoaconitase small subunit: CFE53_04745.
Step 8: (-)-threo-Iso(homo)2-citrate <=> 2-Oxopimelate. (-)-threo-Iso(homo)2-citrate + NAD+ <=> 2-Oxopimelate + CO2 + NADH + H+ (R08214, EC 1.1.1.-). Catalysed by methanogen homoisocitrate dehydrogenase: CFE53_02585.
Step 9: 2-Oxopimelate + Acetyl-CoA <=> (R)-(Homo)3-citrate. 2-Oxopimelate + Acetyl-CoA + H2O <=> (R)-(Homo)3-citrate + CoA (R08332, EC 2.3.3.-). Catalysed by methanogen homocitrate synthase: aksA.
Step 10: (R)-(Homo)3-citrate <=> cis-(Homo)3-aconitate. (R)-(Homo)3-citrate <=> cis-(Homo)3-aconitate + H2O (R10395, EC 4.2.1.114). Catalysed by methanogen homoaconitase large subunit: CFE53_05095; methanogen homoaconitase small subunit: CFE53_04745.
Step 11: cis-(Homo)3-aconitate <=> (-)-threo-Iso(homo)3-citrate. cis-(Homo)3-aconitate + H2O <=> (-)-threo-Iso(homo)3-citrate (R10396, EC 4.2.1.114). Catalysed by methanogen homoaconitase large subunit: CFE53_05095; methanogen homoaconitase small subunit: CFE53_04745.
- Alternative to steps 10-11: (R)-(Homo)3-citrate <=> (-)-threo-Iso(homo)3-citrate (R10394, EC 4.2.1.114). Catalysed by methanogen homoaconitase large subunit: CFE53_05095; methanogen homoaconitase small subunit: CFE53_04745.
Step 12: (-)-threo-Iso(homo)3-citrate <=> 2-Oxosuberate. (-)-threo-Iso(homo)3-citrate + NAD+ <=> 2-Oxosuberate + CO2 + NADH + H+ (R08215, EC 1.1.1.-). Catalysed by methanogen homoisocitrate dehydrogenase: CFE53_02585.

Methanogenesis, CO2 => methane (module M00567, complete in this genome):
Step 1: CO2 <=> Formylmethanofuran. Formylmethanofuran + 2 Oxidized ferredoxin + H2O <=> Methanofuran + 2 Reduced ferredoxin + CO2 + 2 H+ (R03015, EC 1.2.7.12). Catalysed by formylmethanofuran dehydrogenase subunit A: CFE53_06090; formylmethanofuran dehydrogenase subunit B: CFE53_04850; formylmethanofuran dehydrogenase subunit C: CFE53_06085; formylmethanofuran dehydrogenase subunit D: CFE53_06095; 4Fe-4S ferredoxin: CFE53_06110; 4Fe-4S ferredoxin: CFE53_06105; 4Fe-4S ferredoxin: CFE53_06100; formylmethanofuran dehydrogenase subunit E: CFE53_05015.
Step 2: Formylmethanofuran <=> 5-Formyl-5,6,7,8-tetrahydromethanopterin. Formylmethanofuran + 5,6,7,8-Tetrahydromethanopterin <=> Methanofuran + 5-Formyl-5,6,7,8-tetrahydromethanopterin (R03390, EC 2.3.1.101). Catalysed by formylmethanofuran--tetrahydromethanopterin N-formyltransferase: fhcD (CFE53_06700).
Step 3: 5-Formyl-5,6,7,8-tetrahydromethanopterin <=> 5,10-Methenyltetrahydromethanopterin. 5,10-Methenyltetrahydromethanopterin + H2O <=> 5-Formyl-5,6,7,8-tetrahydromethanopterin + H+ (R03464, EC 3.5.4.27). Catalysed by methenyltetrahydromethanopterin cyclohydrolase: mch (CFE53_06735).
Step 4: 5,10-Methenyltetrahydromethanopterin => 5,10-Methylenetetrahydromethanopterin. 5,10-Methylenetetrahydromethanopterin + Coenzyme F420 + H+ <=> 5,10-Methenyltetrahydromethanopterin + Reduced coenzyme F420 (R04456, EC 1.5.98.1). Catalysed by methylenetetrahydromethanopterin dehydrogenase: CFE53_05635. Alternatively: 5,10-Methenyltetrahydromethanopterin + Hydrogen <=> 5,10-Methylenetetrahydromethanopterin + H+ (R04455, EC 1.12.98.2). Catalysed by 5,10-methenyltetrahydromethanopterin hydrogenase: CFE53_06010.
Step 5: 5,10-Methylenetetrahydromethanopterin <=> 5-Methyl-5,6,7,8-tetrahydromethanopterin. 5,10-Methylenetetrahydromethanopterin + Reduced coenzyme F420 <=> 5-Methyl-5,6,7,8-tetrahydromethanopterin + Coenzyme F420 (R04464, EC 1.5.98.2). Catalysed by 5,10-methylenetetrahydromethanopterin reductase: mer (CFE53_02485).
Step 6: 5-Methyl-5,6,7,8-tetrahydromethanopterin + Coenzyme M => 2-(Methylthio)ethanesulfonate. 5-Methyl-5,6,7,8-tetrahydromethanopterin + Coenzyme M + 2 Sodium cation(side 1) <=> 5,6,7,8-Tetrahydromethanopterin + 2-(Methylthio)ethanesulfonate + 2 Sodium cation(side 2) (R04347, EC 7.2.1.4). Catalysed by tetrahydromethanopterin S-methyltransferase subunit A: CFE53_01160; tetrahydromethanopterin S-methyltransferase subunit B: CFE53_01170; tetrahydromethanopterin S-methyltransferase subunit C: CFE53_01175; tetrahydromethanopterin S-methyltransferase subunit D: CFE53_01180; tetrahydromethanopterin S-methyltransferase subunit E: CFE53_01185; tetrahydromethanopterin S-methyltransferase subunit G: CFE53_01155; tetrahydromethanopterin S-methyltransferase subunit H: CFE53_01150.
Step 7: 2-(Methylthio)ethanesulfonate + Coenzyme B <=> Methane + Coenzyme M 7-mercaptoheptanoylthreonine-phosphate heterodisulfide. Coenzyme B + 2-(Methylthio)ethanesulfonate <=> Coenzyme M 7-mercaptoheptanoylthreonine-phosphate heterodisulfide + Methane (R04541, EC 2.8.4.1). Catalysed by methyl-coenzyme M reductase alpha subunit: mcrA (CFE53_01190); methyl-coenzyme M reductase beta subunit: mcrB (CFE53_01210); methyl-coenzyme M reductase gamma subunit: mcrG (CFE53_01195).
Step 8: Coenzyme M 7-mercaptoheptanoylthreonine-phosphate heterodisulfide <=> Coenzyme B + Coenzyme M. Coenzyme B + Coenzyme M + 2 Oxidized ferredoxin <=> Coenzyme M 7-mercaptoheptanoylthreonine-phosphate heterodisulfide + 2 Reduced ferredoxin + 2 H+ (R11931, EC 1.8.7.3). Catalysed by heterodisulfide reductase subunit A2: CFE53_06760; heterodisulfide reductase subunit B2: hdrB (CFE53_06410); heterodisulfide reductase subunit C2: hdrC (CFE53_02215), hdrC (CFE53_06415). Alternatively: Coenzyme B + Coenzyme M + 2 Coenzyme F420 + 2 Reduced ferredoxin + 2 H+ <=> Coenzyme M 7-mercaptoheptanoylthreonine-phosphate heterodisulfide + 2 Reduced coenzyme F420 + 2 Oxidized ferredoxin (R11928, EC 1.8.98.4). Catalysed by heterodisulfide reductase subunit A2: CFE53_06760; heterodisulfide reductase subunit B2: hdrB; heterodisulfide reductase subunit C2: hdrC. Alternatively: Coenzyme B + Coenzyme M + 2 Reduced ferredoxin + 2 H+ <=> Coenzyme M 7-mercaptoheptanoylthreonine-phosphate heterodisulfide + 2 Oxidized ferredoxin + 2 Hydrogen (R11943, EC 1.8.98.5). Catalysed by heterodisulfide reductase subunit A2: CFE53_06760; heterodisulfide reductase subunit B2: hdrB; heterodisulfide reductase subunit C2: hdrC; F420-non-reducing hydrogenase large subunit: CFE53_06775; F420-non-reducing hydrogenase small subunit: CFE53_06770. Alternatively: Coenzyme B + Coenzyme M + 2 Reduced ferredoxin + 2 CO2 + 2 H+ <=> Coenzyme M 7-mercaptoheptanoylthreonine-phosphate heterodisulfide + 2 Oxidized ferredoxin + 2 Formate (R11944, EC 1.8.98.6). Catalysed by heterodisulfide reductase subunit A2: CFE53_06760; heterodisulfide reductase subunit B2: hdrB; heterodisulfide reductase subunit C2: hdrC.

Incomplete reductive citrate cycle, acetyl-CoA => oxoglutarate (module M00620, complete in this genome):
Step 1: Acetyl-CoA <=> Pyruvate. 2 Reduced ferredoxin + Acetyl-CoA + CO2 + 2 H+ <=> 2 Oxidized ferredoxin + Pyruvate + CoA (R01196, EC 1.2.7.1, 1.2.7.11). Catalysed by pyruvate ferredoxin oxidoreductase alpha subunit: porA (CFE53_05945); pyruvate ferredoxin oxidoreductase beta subunit: CFE53_05950; pyruvate ferredoxin oxidoreductase delta subunit: CFE53_05940; pyruvate ferredoxin oxidoreductase gamma subunit: CFE53_05935; 2-oxoglutarate/2-oxoacid ferredoxin oxidoreductase subunit alpha: CFE53_02180; 2-oxoglutarate/2-oxoacid ferredoxin oxidoreductase subunit beta: CFE53_00350.
Step 2: Pyruvate <=> Oxaloacetate. ATP + Pyruvate + HCO3- <=> ADP + Orthophosphate + Oxaloacetate (R00344, EC 6.4.1.1). Catalysed by pyruvate carboxylase subunit A: accC (CFE53_03675); pyruvate carboxylase subunit B: oadA (CFE53_03680).
Step 3: Oxaloacetate <=> (S)-Malate. (S)-Malate + NAD+ <=> Oxaloacetate + NADH + H+ (R00342, EC 1.1.1.37). Catalysed by malate dehydrogenase: CFE53_06380.
Step 4: (S)-Malate <=> Fumarate. (S)-Malate <=> Fumarate + H2O (R01082, EC 4.2.1.2). Catalysed by fumarate hydratase subunit alpha: CFE53_01520; fumarate hydratase subunit beta: CFE53_06500.
Step 5: Fumarate <=> Succinate. Fumarate + Coenzyme M + Coenzyme B <=> Succinate + Coenzyme M 7-mercaptoheptanoylthreonine-phosphate heterodisulfide (R10660, EC 1.3.4.1). Catalysed by fumarate reductase (CoM/CoB) subunit B: CFE53_06830.
Step 6: Succinate <=> Succinyl-CoA. ATP + Succinate + CoA <=> ADP + Orthophosphate + Succinyl-CoA (R00405, EC 6.2.1.5). Catalysed by succinyl-CoA synthetase alpha subunit: CFE53_06205; succinyl-CoA synthetase beta subunit: CFE53_02725.
Step 7: Succinyl-CoA <=> 2-Oxoglutarate. 2 Reduced ferredoxin + Succinyl-CoA + CO2 + 2 H+ <=> 2 Oxidized ferredoxin + 2-Oxoglutarate + CoA (R01197, EC 1.2.7.11, 1.2.7.3). Catalysed by 2-oxoglutarate/2-oxoacid ferredoxin oxidoreductase subunit alpha: CFE53_02180; 2-oxoglutarate/2-oxoacid ferredoxin oxidoreductase subunit beta: CFE53_00350; 2-oxoglutarate ferredoxin oxidoreductase subunit delta: CFE53_05040; 2-oxoglutarate ferredoxin oxidoreductase subunit gamma: CFE53_00345.

F420 biosynthesis, archaea (module M00378, complete in this genome):
Step 1: 5-Amino-6-(1-D-ribitylamino)uracil <=> 5-Amino-5-(4-hydroxybenzyl)-6-(D-ribitylimino)-5,6-dihydrouracil. 5-Amino-6-(1-D-ribitylamino)uracil + L-Tyrosine + S-Adenosyl-L-methionine <=> 5-Amino-5-(4-hydroxybenzyl)-6-(D-ribitylimino)-5,6-dihydrouracil + Iminoglycine + L-Methionine + 5'-Deoxyadenosine (R12161, EC 2.5.1.147). Catalysed by 5-amino-6-(D-ribitylamino)uracil---L-tyrosine 4-hydroxyphenyl transferase: cofH (CFE53_02480).
Step 2: 5-Amino-5-(4-hydroxybenzyl)-6-(D-ribitylimino)-5,6-dihydrouracil <=> 7,8-Didemethyl-8-hydroxy-5-deazariboflavin. 5-Amino-5-(4-hydroxybenzyl)-6-(D-ribitylimino)-5,6-dihydrouracil + S-Adenosyl-L-methionine <=> 7,8-Didemethyl-8-hydroxy-5-deazariboflavin + Ammonia + L-Methionine + 5'-Deoxyadenosine (R12162, EC 4.3.1.32). Catalysed by 7,8-didemethyl-8-hydroxy-5-deazariboflavin synthase: CFE53_02790.
Step 3: New starting compound: (2S)-2-Phospholactate <=> (2S)-Lactyl-2-diphospho-5'-guanosine. (2S)-2-Phospholactate + GTP <=> (2S)-Lactyl-2-diphospho-5'-guanosine + Diphosphate (R09397, EC 2.7.7.68). Catalysed by 2-phospho-L-lactate/phosphoenolpyruvate guanylyltransferase: cofC (CFE53_00255).
Step 4: (2S)-Lactyl-2-diphospho-5'-guanosine + 7,8-Didemethyl-8-hydroxy-5-deazariboflavin <=> Coenzyme F420-0. 7,8-Didemethyl-8-hydroxy-5-deazariboflavin + (2S)-Lactyl-2-diphospho-5'-guanosine <=> Coenzyme F420-0 + GMP (R09398, EC 2.7.8.28). Catalysed by LPPG:FO 2-phospho-L-lactate transferase: CFE53_04155.
Step 5: Coenzyme F420-0 <=> Coenzyme F420-1. Coenzyme F420-0 + GTP + L-Glutamate <=> Coenzyme F420-1 + GDP + Orthophosphate (R09399, EC 6.3.2.31). Catalysed by coenzyme F420-0:L-glutamate ligase / coenzyme F420-1:gamma-L-glutamate ligase: CFE53_04720.
Step 6: Coenzyme F420-1 <=> Coenzyme F420. Coenzyme F420-1 + GTP + L-Glutamate <=> Coenzyme F420 + GDP + Orthophosphate (R09400, EC 6.3.2.34). Catalysed by coenzyme F420-0:L-glutamate ligase / coenzyme F420-1:gamma-L-glutamate ligase: CFE53_04720.

Pentose phosphate pathway, non-oxidative phase, fructose-6P => ribose-5P (module M00007, complete in this genome):
Step 1: D-Fructose 6-phosphate + D-Glyceraldehyde 3-phosphate <=> D-Erythrose 4-phosphate + D-Xylulose 5-phosphate (R01067, EC 2.2.1.1). Catalysed by transketolase: CFE53_05245, CFE53_05255.
Step 2: D-Erythrose 4-phosphate + D-Fructose 6-phosphate <=> Sedoheptulose 7-phosphate + D-Glyceraldehyde 3-phosphate. Sedoheptulose 7-phosphate + D-Glyceraldehyde 3-phosphate <=> D-Erythrose 4-phosphate + D-Fructose 6-phosphate (R08575, EC 2.2.1.2). Catalysed by transaldolase: fsa (CFE53_04080).
Step 3: Sedoheptulose 7-phosphate + D-Glyceraldehyde 3-phosphate <=> D-Ribose 5-phosphate + D-Xylulose 5-phosphate (R01641, EC 2.2.1.1). Catalysed by transketolase: CFE53_05245, CFE53_05255.
Step 4: D-Xylulose 5-phosphate <=> D-Ribulose 5-phosphate. D-Ribulose 5-phosphate <=> D-Xylulose 5-phosphate (R01529, EC 5.1.3.1). Catalysed by ribulose-phosphate 3-epimerase: rpe (CFE53_05250).
Step 5: D-Ribulose 5-phosphate <=> D-Ribose 5-phosphate. Reaction R01056. No gene is listed for this step.

Acetyl-CoA pathway, CO2 => acetyl-CoA (module M00422, complete in this genome):
Step 1: CO2 <=> CO. CO + H2O + 2 Oxidized ferredoxin <=> CO2 + 2 Reduced ferredoxin + 2 H+ (R07157, EC 1.2.7.4). Catalysed by anaerobic carbon-monoxide dehydrogenase, CODH/ACS complex subunit alpha: cdhA (CFE53_02830); anaerobic carbon-monoxide dehydrogenase, CODH/ACS complex subunit epsilon: CFE53_02825; anaerobic carbon-monoxide dehydrogenase iron sulfur subunit: CFE53_05955, CFE53_05960.
Step 2: CO <=> Acetyl-CoA. Acetyl-CoA + 5,6,7,8-Tetrahydromethanopterin <=> CoA + 5-Methyl-5,6,7,8-tetrahydromethanopterin + CO (R09096). Catalysed by acetyl-CoA decarbonylase/synthase, CODH/ACS complex subunit beta: cdhC (CFE53_00285), cdhC (CFE53_03765); acetyl-CoA decarbonylase/synthase, CODH/ACS complex subunit delta: cdhD (CFE53_01055); acetyl-CoA decarbonylase/synthase, CODH/ACS complex subunit gamma: CFE53_01060. Alternatively: Acetyl-CoA + Tetrahydrosarcinapterin <=> CoA + 5-Methyl-H4SPT + CO (R10219). Catalysed by acetyl-CoA decarbonylase/synthase, CODH/ACS complex subunit beta: cdhC; acetyl-CoA decarbonylase/synthase, CODH/ACS complex subunit delta: cdhD; acetyl-CoA decarbonylase/synthase, CODH/ACS complex subunit gamma: CFE53_01060.

Pentose phosphate pathway, archaea, fructose-6P => ribose-5P (module M00580, complete in this genome):
Step 1: D-Fructose 6-phosphate <=> D-arabino-Hex-3-ulose 6-phosphate. D-arabino-Hex-3-ulose 6-phosphate <=> D-Fructose 6-phosphate (R05339, EC 5.3.1.27). Catalysed by 6-phospho-3-hexuloisomerase: CFE53_04715.
Step 2: D-arabino-Hex-3-ulose 6-phosphate <=> D-Ribulose 5-phosphate. D-Ribulose 5-phosphate + Formaldehyde <=> D-arabino-Hex-3-ulose 6-phosphate (R05338, EC 4.1.2.43). Catalysed by 3-hexulose-6-phosphate synthase: CFE53_02965; bifunctional enzyme Fae/Hps: CFE53_04300.
Step 3: D-Ribulose 5-phosphate <=> D-Ribose 5-phosphate. Reaction R01056. No gene is listed for this step.

Reductive pentose phosphate cycle (Calvin cycle) (module M00165, partly present):
Step 1: CO2 + D-Ribulose 1,5-bisphosphate <=> 3-Phospho-D-glycerate. Reaction R00024. No gene is listed for this step.
Step 2: 3-Phospho-D-glycerate <=> 3-Phospho-D-glyceroyl phosphate. ATP + 3-Phospho-D-glycerate <=> ADP + 3-Phospho-D-glyceroyl phosphate (R01512, EC 2.7.2.3). Catalysed by phosphoglycerate kinase: pgk (CFE53_05160).
Step 3: 3-Phospho-D-glyceroyl phosphate <=> D-Glyceraldehyde 3-phosphate. D-Glyceraldehyde 3-phosphate + Orthophosphate + NAD+ <=> 3-Phospho-D-glyceroyl phosphate + NADH + H+ (R01061, EC 1.2.1.59). Catalysed by glyceraldehyde-3-phosphate dehydrogenase (NAD(P)+) (phosphorylating): CFE53_02475. Alternatively: D-Glyceraldehyde 3-phosphate + Orthophosphate + NADP+ <=> 3-Phospho-D-glyceroyl phosphate + NADPH + H+ (R01063, EC 1.2.1.59). Catalysed by glyceraldehyde-3-phosphate dehydrogenase (NAD(P)+) (phosphorylating): CFE53_02475.
Step 4: D-Glyceraldehyde 3-phosphate <=> Glycerone phosphate (R01015, EC 5.3.1.1). Catalysed by triosephosphate isomerase (TIM): tpiA (CFE53_05115).
Step 5: D-Glyceraldehyde 3-phosphate + Glycerone phosphate <=> D-Fructose 1,6-bisphosphate. D-Fructose 1,6-bisphosphate <=> Glycerone phosphate + D-Glyceraldehyde 3-phosphate (R01068, EC 4.1.2.13). Catalysed by fructose 1,6-bisphosphate aldolase/phosphatase: CFE53_05920; fructose-bisphosphate aldolase / 2-amino-3,7-dideoxy-D-threo-hept-6-ulosonate synthase: CFE53_05110.
Step 6: D-Fructose 1,6-bisphosphate <=> D-Fructose 6-phosphate. D-Fructose 1,6-bisphosphate + H2O <=> D-Fructose 6-phosphate + Orthophosphate (R00762, EC 3.1.3.11). Catalysed by fructose 1,6-bisphosphate aldolase/phosphatase: CFE53_05920.
Step 7: D-Fructose 6-phosphate + D-Glyceraldehyde 3-phosphate <=> D-Erythrose 4-phosphate + D-Xylulose 5-phosphate. Reaction R01067 (CFE53_05245, CFE53_05255), as in step 1 of module M00007.
Step 8: D-Erythrose 4-phosphate + Glycerone phosphate <=> Sedoheptulose 1,7-bisphosphate. Reaction R01829. No gene is listed for this step.
Step 9: From the product of step 7: D-Erythrose 4-phosphate + D-Fructose 6-phosphate <=> Sedoheptulose 7-phosphate + D-Glyceraldehyde 3-phosphate. Reaction R08575 (fsa), as in step 2 of module M00007.
Step 10: From the product of step 8: Sedoheptulose 1,7-bisphosphate <=> Sedoheptulose 7-phosphate. Reaction R01845. No gene is listed for this step.
Step 11: Sedoheptulose 7-phosphate + D-Glyceraldehyde 3-phosphate <=> D-Ribose 5-phosphate + D-Xylulose 5-phosphate. Reaction R01641 (CFE53_05245, CFE53_05255), as in step 3 of module M00007.
Step 12: D-Ribose 5-phosphate <=> D-Ribulose 5-phosphate. Reaction R01056. No gene is listed for this step.
Step 13: From the product of step 11: D-Xylulose 5-phosphate <=> D-Ribulose 5-phosphate. Reaction R01529 (rpe), as in step 4 of module M00007.
Step 14: D-Ribulose 5-phosphate <=> D-Ribulose 1,5-bisphosphate. Reaction R01523. No gene is listed for this step.

Pentose phosphate pathway (Pentose phosphate cycle) (module M00004, partly present):
Step 1: beta-D-Glucose 6-phosphate <=> D-Glucono-1,5-lactone 6-phosphate. Reaction R02736 or R10907. No gene is listed for this step.
Step 2: D-Glucono-1,5-lactone 6-phosphate <=> 6-Phospho-D-gluconate. Reaction R02035. No gene is listed for this step.
Step 3: 6-Phospho-D-gluconate <=> D-Ribulose 5-phosphate. Reaction R01528 or R10221. No gene is listed for this step.
Step 4: D-Ribulose 5-phosphate <=> D-Xylulose 5-phosphate. Reaction R01529 (rpe), as in step 4 of module M00007.
Step 5: From the product of step 3: D-Ribulose 5-phosphate <=> D-Ribose 5-phosphate. Reaction R01056. No gene is listed for this step.
Step 6: D-Ribose 5-phosphate + D-Xylulose 5-phosphate <=> Sedoheptulose 7-phosphate + D-Glyceraldehyde 3-phosphate. Reaction R01641 (CFE53_05245, CFE53_05255), as in step 3 of module M00007.
Step 7: Sedoheptulose 7-phosphate + D-Glyceraldehyde 3-phosphate <=> D-Erythrose 4-phosphate + D-Fructose 6-phosphate. Reaction R08575 (fsa), as in step 2 of module M00007.
Step 8: D-Erythrose 4-phosphate + D-Xylulose 5-phosphate <=> D-Fructose 6-phosphate + D-Glyceraldehyde 3-phosphate. Reaction R01067 (CFE53_05245, CFE53_05255), as in step 1 of module M00007.
Step 9: D-Fructose 6-phosphate <=> alpha-D-Glucose 6-phosphate. alpha-D-Glucose 6-phosphate <=> D-Fructose 6-phosphate (R13199, EC 5.3.1.9). Catalysed by glucose-6-phosphate isomerase: CFE53_02785.
Step 10: alpha-D-Glucose 6-phosphate <=> beta-D-Glucose 6-phosphate (R02739, EC 5.3.1.9). Catalysed by glucose-6-phosphate isomerase: CFE53_02785.

Coenzyme M biosynthesis (module M00358, partly present):
Step 1: Phosphoenolpyruvate <=> (2R)-O-Phospho-3-sulfolactate. (2R)-O-Phospho-3-sulfolactate <=> Sulfite + Phosphoenolpyruvate (R07476, EC 4.4.1.19). Catalysed by phosphosulfolactate synthase: comA (CFE53_04670).
Step 2: (2R)-O-Phospho-3-sulfolactate <=> (2R)-3-Sulfolactate. Reaction R05789. No gene is listed for this step.
Step 3: (2R)-3-Sulfolactate <=> 3-Sulfopyruvate. (2R)-3-Sulfolactate + NAD+ <=> 3-Sulfopyruvate + NADH + H+ (R07136, EC 1.1.1.337, 1.1.1.37). Catalysed by malate dehydrogenase: CFE53_06380; L-2-hydroxycarboxylate dehydrogenase (NAD+): CFE53_04010.
Step 4: 3-Sulfopyruvate <=> Sulfoacetaldehyde. 3-Sulfopyruvate <=> Sulfoacetaldehyde + CO2 (R05774, EC 4.1.1.79). Catalysed by sulfopyruvate decarboxylase subunit alpha: comD (CFE53_03745); sulfopyruvate decarboxylase subunit beta: comE (CFE53_02075).
Step 5: Sulfoacetaldehyde <=> Coenzyme M. Reaction R09153. No gene is listed for this step.

Coenzyme F430 biosynthesis, sirohydrochlorin => coenzyme F430 (module M00836, partly present):
Step 1: Sirohydrochlorin <=> Nickel-sirohydrochlorin. Sirohydrochlorin + Nickel(2+) <=> Nickel-sirohydrochlorin + 2 H+ (R11626, EC 4.99.1.11). Catalysed by sirohydrochlorin cobalto/nickelchelatase: CFE53_04845.
Step 2: Nickel-sirohydrochlorin <=> Nickel-sirohydrochlorin a,c-diamide. Reaction R11627. No gene is listed for this step.
Step 3: Nickel-sirohydrochlorin a,c-diamide <=> 15,17(3)-Seco-F430-17(3)-acid. ATP + Nickel-sirohydrochlorin a,c-diamide + 3 Reduced acceptor + H2O <=> ADP + Orthophosphate + 15,17(3)-Seco-F430-17(3)-acid + 3 Acceptor (R11628, EC 6.3.3.7). Catalysed by Ni-sirohydrochlorin a,c-diamide reductive cyclase subunit CfbD: CFE53_05865.
Step 4: 15,17(3)-Seco-F430-17(3)-acid <=> Coenzyme F430. 15,17(3)-Seco-F430-17(3)-acid + ATP <=> Coenzyme F430 + ADP + Orthophosphate (R11629, EC 6.4.1.9). Catalysed by coenzyme F430 synthetase: CFE53_01605.

Further reactions:
- Acetoacetyl-CoA <=> Acetyl-CoA. 2 Acetyl-CoA <=> CoA + Acetoacetyl-CoA (R00238, EC 2.3.1.9). Catalysed by acetyl-CoA C-acetyltransferase: CFE53_03090.
- Pyruvate <=> Phosphoenolpyruvate. ATP + Pyruvate + H2O <=> AMP + Phosphoenolpyruvate + Orthophosphate (R00199, EC 2.7.9.2). Catalysed by pyruvate, water dikinase: CFE53_04385.
- 2-Phospho-D-glycerate <=> Phosphoenolpyruvate. 2-Phospho-D-glycerate <=> Phosphoenolpyruvate + H2O (R00658, EC 4.2.1.11). Catalysed by enolase 1/2/3: eno (CFE53_05655).
- Acetyl-CoA + Tetrahydrofolate <=> CO + 5-Methyltetrahydrofolate. Tetrahydrofolate + Acetyl-CoA <=> 5-Methyltetrahydrofolate + CoA + CO (R10243, EC 2.1.1.258, 2.3.1.169). Catalysed by acetyl-CoA decarbonylase/synthase, CODH/ACS complex subunit delta: cdhD; acetyl-CoA decarbonylase/synthase, CODH/ACS complex subunit gamma: CFE53_01060.
- L-Aspartate <=> 4-Phospho-L-aspartate. ATP + L-Aspartate <=> ADP + 4-Phospho-L-aspartate (R00480, EC 2.7.2.4). Catalysed by aspartate kinase: CFE53_03945.
- 4-Phospho-L-aspartate <=> L-Aspartate 4-semialdehyde. L-Aspartate 4-semialdehyde + Orthophosphate + NADP+ <=> 4-Phospho-L-aspartate + NADPH + H+ (R02291, EC 1.2.1.11). Catalysed by aspartate-semialdehyde dehydrogenase: asd (CFE53_03750).
- 3'-Phosphoadenylyl sulfate <=> Sulfite. Thioredoxin + 3'-Phosphoadenylyl sulfate <=> Thioredoxin disulfide + Sulfite + Adenosine 3',5'-bisphosphate (R02021, EC 1.8.4.8). Catalysed by phosphoadenosine phosphosulfate reductase: CFE53_03770.
- Acetate <=> Acetyl-CoA. ATP + Acetate + CoA <=> ADP + Acetyl-CoA + Orthophosphate (R00229, EC 6.2.1.13). Catalysed by acetate---CoA ligase (ADP-forming): CFE53_03485.
- Acetylene <=> Ethylene. Acetylene + Reduced ferredoxin + 2 H+ + ATP + H2O <=> Ethylene + Oxidized ferredoxin + ADP + Orthophosphate (R05496, EC 1.18.6.1). Catalysed by nitrogenase molybdenum-iron protein alpha chain: CFE53_01645, CFE53_01660; nitrogenase iron protein NifH: nifH (CFE53_01675), nifH (CFE53_03355); nitrogenase molybdenum-iron protein beta chain: CFE53_01640, CFE53_01655.
- Phosphoenolpyruvate <=> Enolpyruvoyl-2-diphospho-5'-guanosine. Phosphoenolpyruvate + GTP <=> Enolpyruvoyl-2-diphospho-5'-guanosine + Diphosphate (R12646, EC 2.7.7.105). Catalysed by 2-phospho-L-lactate/phosphoenolpyruvate guanylyltransferase: cofC.
- Enolpyruvoyl-2-diphospho-5'-guanosine + 7,8-Didemethyl-8-hydroxy-5-deazariboflavin <=> Dehydro coenzyme F420-0. Enolpyruvoyl-2-diphospho-5'-guanosine + 7,8-Didemethyl-8-hydroxy-5-deazariboflavin <=> GMP + Dehydro coenzyme F420-0 (R12648, EC 2.7.8.28). Catalysed by LPPG:FO 2-phospho-L-lactate transferase: CFE53_04155.
- L-Glutamate <=> L-Glutamyl-tRNA(Glu). tRNA(Glu) + L-Glutamate + ATP <=> L-Glutamyl-tRNA(Glu) + Diphosphate + AMP (R05578, EC 6.1.1.17). Catalysed by glutamyl-tRNA synthetase: CFE53_00805.
- L-Glutamyl-tRNA(Glu) <=> (S)-4-Amino-5-oxopentanoate. L-Glutamyl-tRNA(Glu) + NADPH + H+ <=> (S)-4-Amino-5-oxopentanoate + tRNA(Glu) + NADP+ (R04109, EC 1.2.1.70). Catalysed by glutamyl-tRNA reductase: CFE53_02875.
- (S)-4-Amino-5-oxopentanoate <=> 5-Aminolevulinate. 5-Aminolevulinate <=> (S)-4-Amino-5-oxopentanoate (R02272, EC 5.4.3.8). Catalysed by glutamate-1-semialdehyde 2,1-aminomutase: hemL (CFE53_05130).
- 5-Aminolevulinate <=> Porphobilinogen. 2 5-Aminolevulinate <=> Porphobilinogen + 2 H2O (R00036, EC 4.2.1.24). Catalysed by porphobilinogen synthase: CFE53_04910.
- Porphobilinogen <=> Hydroxymethylbilane. 4 Porphobilinogen + H2O <=> Hydroxymethylbilane + 4 Ammonia (R00084, EC 2.5.1.61). Catalysed by hydroxymethylbilane synthase: CFE53_04890.
- Hydroxymethylbilane <=> Uroporphyrinogen III. Hydroxymethylbilane <=> Uroporphyrinogen III + H2O (R03165, EC 4.2.1.75). Catalysed by uroporphyrinogen-III synthase: CFE53_04955.
- Uroporphyrinogen III <=> Precorrin 2. 2 S-Adenosyl-L-methionine + Uroporphyrinogen III <=> 2 S-Adenosyl-L-homocysteine + Precorrin 2 (R03194, EC 2.1.1.107). Catalysed by uroporphyrin-III C-methyltransferase: cobA (CFE53_04185).
- 3-Phospho-D-glycerate <=> 3-Phosphonooxypyruvate. 3-Phospho-D-glycerate + NAD+ <=> 3-Phosphonooxypyruvate + NADH + H+ (R01513, EC 1.1.1.95). Catalysed by D-3-phosphoglycerate dehydrogenase / 2-oxoglutarate reductase: CFE53_06715.
- D-Glyceraldehyde 3-phosphate <=> 3-Phospho-D-glycerate. D-Glyceraldehyde 3-phosphate + H2O + 2 Oxidized ferredoxin <=> 3-Phospho-D-glycerate + 2 H+ + 2 Reduced ferredoxin (R07159, EC 1.2.7.6). Catalysed by glyceraldehyde-3-phosphate dehydrogenase (ferredoxin): CFE53_04735.
- D-Fructose 6-phosphate <=> D-Fructose 1,6-bisphosphate. ADP + D-Fructose 6-phosphate <=> AMP + D-Fructose 1,6-bisphosphate (R05805, EC 2.7.1.146). Catalysed by ADP-dependent phosphofructokinase/glucokinase: CFE53_04560.
- D-Ribose 5-phosphate <=> 5-Phospho-alpha-D-ribose 1-diphosphate. ATP + D-Ribose 5-phosphate <=> AMP + 5-Phospho-alpha-D-ribose 1-diphosphate (R01049, EC 2.7.6.1). Catalysed by ribose-phosphate pyrophosphokinase: CFE53_05965.
- L-Lysine <=> (2R,3R)-3-Methylornithine (R10010, EC 5.4.99.58). Catalysed by methylornithine synthase: CFE53_03540.
- 2-Phospho-D-glycerate <=> 3-Phospho-D-glycerate (R01518, EC 5.4.2.12). Catalysed by 2,3-bisphosphoglycerate-independent phosphoglycerate mutase: CFE53_03000.
- alpha-D-Glucose 6-phosphate <=> beta-D-Fructose 6-phosphate (R02740, EC 5.3.1.9). Catalysed by glucose-6-phosphate isomerase: CFE53_02785.
- 4-Hydroxybenzoate <=> Phenol. 4-Hydroxybenzoate <=> Phenol + CO2 (R01238, EC 4.1.1.61). Catalysed by flavin prenyltransferase: CFE53_05345.
- Formylmethanofuran <=> Formate. Formylmethanofuran + H2O <=> Formate + Methanofuran (R08060, EC 1.2.7.12). Catalysed by formylmethanofuran dehydrogenase subunit A: CFE53_06090; formylmethanofuran dehydrogenase subunit B: CFE53_04850; formylmethanofuran dehydrogenase subunit C: CFE53_06085; formylmethanofuran dehydrogenase subunit D: CFE53_06095; 4Fe-4S ferredoxin: CFE53_06110; 4Fe-4S ferredoxin: CFE53_06105; 4Fe-4S ferredoxin: CFE53_06100; formylmethanofuran dehydrogenase subunit E: CFE53_05015.
- Links Coenzyme M + 5-Methyl-H4SPT and 2-(Methylthio)ethanesulfonate + Tetrahydrosarcinapterin. 5-Methyl-H4SPT + Coenzyme M + 2 Sodium cation(side 1) <=> Tetrahydrosarcinapterin + 2-(Methylthio)ethanesulfonate + 2 Sodium cation(side 2) (R12291, EC 7.2.1.4). Catalysed by tetrahydromethanopterin S-methyltransferase subunit A: CFE53_01160; tetrahydromethanopterin S-methyltransferase subunit B: CFE53_01170; tetrahydromethanopterin S-methyltransferase subunit C: CFE53_01175; tetrahydromethanopterin S-methyltransferase subunit D: CFE53_01180; tetrahydromethanopterin S-methyltransferase subunit E: CFE53_01185; tetrahydromethanopterin S-methyltransferase subunit G: CFE53_01155; tetrahydromethanopterin S-methyltransferase subunit H: CFE53_01150.
- Formaldehyde <=> 5,10-Methylenetetrahydromethanopterin. 5,6,7,8-Tetrahydromethanopterin + Formaldehyde <=> 5,10-Methylenetetrahydromethanopterin + H2O (R08058, EC 4.2.1.147). Catalysed by bifunctional enzyme Fae/Hps: CFE53_04300.
- Coenzyme F420 <=> Reduced coenzyme F420. Coenzyme F420 + Hydrogen <=> Reduced coenzyme F420 (R03025, EC 1.12.98.1). Catalysed by coenzyme F420 hydrogenase subunit alpha: frhA (CFE53_05470); coenzyme F420 hydrogenase subunit beta: frhB (CFE53_05485), CFE53_06285; coenzyme F420 hydrogenase subunit delta: frhD (CFE53_03465), frhD (CFE53_05475); coenzyme F420 hydrogenase subunit gamma: frhG (CFE53_05480).
- Coenzyme F420 <=> Coenzyme F420-3. ATP + Coenzyme F420 + L-Glutamate <=> ADP + Coenzyme F420-3 + Orthophosphate (R09401, EC 6.3.2.32). Catalysed by gamma-F420-2:alpha-L-glutamate ligase: cofF (CFE53_01290).
- L-Aspartate 4-semialdehyde <=> (2S,4S)-4-Hydroxy-2,3,4,5-tetrahydrodipicolinate. L-Aspartate 4-semialdehyde + Pyruvate <=> (2S,4S)-4-Hydroxy-2,3,4,5-tetrahydrodipicolinate + H2O (R10147, EC 4.3.3.7). Catalysed by 4-hydroxy-tetrahydrodipicolinate synthase: CFE53_05830.
- Ammonia <=> L-Glutamine. ATP + L-Glutamate + Ammonia <=> ADP + Orthophosphate + L-Glutamine (R00253, EC 6.3.1.2). Catalysed by glutamine synthetase: glnA (CFE53_04660).
- Nitrogen <=> Ammonia. 16 ATP + Nitrogen + 8 Reduced ferredoxin + 8 H+ + 16 H2O <=> 16 Orthophosphate + 16 ADP + 8 Oxidized ferredoxin + 2 Ammonia + Hydrogen (R05185, EC 1.18.6.1). Catalysed by nitrogenase molybdenum-iron protein alpha chain: CFE53_01645, CFE53_01660; nitrogenase iron protein NifH: nifH; nitrogenase molybdenum-iron protein beta chain: CFE53_01640, CFE53_01655.
- D-Glucose 1-phosphate <=> UDP-glucose. UTP + D-Glucose 1-phosphate <=> Diphosphate + UDP-glucose (R00289, EC 2.7.7.9). Catalysed by UTP--glucose-1-phosphate uridylyltransferase: galU (CFE53_05775).
- UDP-glucose <=> UDP-glucuronate. UDP-glucose + H2O + 2 NAD+ <=> UDP-glucuronate + 2 NADH + 2 H+ (R00286, EC 1.1.1.22). Catalysed by UDPglucose 6-dehydrogenase: CFE53_01615.
- O-Phospho-L-serine <=> L-Serine. O-Phospho-L-serine + H2O <=> L-Serine + Orthophosphate (R00582, EC 3.1.3.3). Catalysed by phosphoserine phosphatase: serB (CFE53_01550).
- D-Fructose 1-phosphate <=> Glycerone phosphate. D-Fructose 1-phosphate <=> Glycerone phosphate + D-Glyceraldehyde (R02568, EC 4.1.2.13). Catalysed by fructose 1,6-bisphosphate aldolase/phosphatase: CFE53_05920; fructose-bisphosphate aldolase / 2-amino-3,7-dideoxy-D-threo-hept-6-ulosonate synthase: CFE53_05110.
- beta-D-Glucose <=> beta-D-Glucose 6-phosphate. beta-D-Glucose + ADP <=> beta-D-Glucose 6-phosphate + AMP (R09086, EC 2.7.1.147). Catalysed by ADP-dependent phosphofructokinase/glucokinase: CFE53_04560.
- alpha-D-Glucose <=> alpha-D-Glucose 6-phosphate. alpha-D-Glucose + ADP <=> alpha-D-Glucose 6-phosphate + AMP (R09085, EC 2.7.1.147). Catalysed by ADP-dependent phosphofructokinase/glucokinase: CFE53_04560.
- L-Homoserine <=> O-Phospho-L-homoserine. ATP + L-Homoserine <=> ADP + O-Phospho-L-homoserine (R01771, EC 2.7.1.39). Catalysed by homoserine kinase: CFE53_03545.
- O-Phospho-L-homoserine <=> L-Threonine. O-Phospho-L-homoserine + H2O <=> L-Threonine + Orthophosphate (R01466, EC 4.2.3.1). Catalysed by threonine synthase: CFE53_05565.
- L-Homoserine <=> L-Aspartate 4-semialdehyde. L-Homoserine + NAD+ <=> L-Aspartate 4-semialdehyde + NADH + H+ (R01773, EC 1.1.1.3). Catalysed by homoserine dehydrogenase: CFE53_06745.
- L-Homoserine <=> L-Aspartate 4-semialdehyde. L-Homoserine + NADP+ <=> L-Aspartate 4-semialdehyde + NADPH + H+ (R01775, EC 1.1.1.3). Catalysed by homoserine dehydrogenase: CFE53_06745.
- (S)-Lactaldehyde <=> (S)-Lactate. (S)-Lactaldehyde + NAD+ + H2O <=> (S)-Lactate + NADH + H+ (R01446, EC 1.2.1.22). Catalysed by lactaldehyde dehydrogenase: CFE53_02935.
- N-Succinyl-LL-2,6-diaminoheptanedioate <=> LL-2,6-Diaminoheptanedioate. N-Succinyl-LL-2,6-diaminoheptanedioate + H2O <=> Succinate + LL-2,6-Diaminoheptanedioate (R02734, EC 3.5.1.18). Catalysed by succinyl-diaminopimelate desuccinylase: CFE53_02700.
- LL-2,6-Diaminoheptanedioate <=> meso-2,6-Diaminoheptanedioate (R02735, EC 5.1.1.7). Catalysed by diaminopimelate epimerase: CFE53_04900.
- meso-2,6-Diaminoheptanedioate <=> L-Lysine. meso-2,6-Diaminoheptanedioate <=> L-Lysine + CO2 (R00451, EC 4.1.1.20). Catalysed by diaminopimelate decarboxylase: lysA (CFE53_02515).
- L-Fuculose 1-phosphate <=> (S)-Lactaldehyde + Glycerone phosphate. L-Fuculose 1-phosphate <=> Glycerone phosphate + (S)-Lactaldehyde (R02262, EC 4.1.2.17). Catalysed by L-fuculose-phosphate aldolase: CFE53_03685.
- 2,3,4,5-Tetrahydrodipicolinate <=> (2S,4S)-4-Hydroxy-2,3,4,5-tetrahydrodipicolinate. 2,3,4,5-Tetrahydrodipicolinate + NAD+ + H2O <=> (2S,4S)-4-Hydroxy-2,3,4,5-tetrahydrodipicolinate + NADH + H+ (R04198, EC 1.17.1.8). Catalysed by 4-hydroxy-tetrahydrodipicolinate reductase: dapB (CFE53_06130).
- 2,3,4,5-Tetrahydrodipicolinate <=> (2S,4S)-4-Hydroxy-2,3,4,5-tetrahydrodipicolinate. 2,3,4,5-Tetrahydrodipicolinate + NADP+ + H2O <=> (2S,4S)-4-Hydroxy-2,3,4,5-tetrahydrodipicolinate + NADPH + H+ (R04199, EC 1.17.1.8). Catalysed by 4-hydroxy-tetrahydrodipicolinate reductase: dapB.
- N-Succinyl-LL-2,6-diaminoheptanedioate <=> N-Succinyl-2-L-amino-6-oxoheptanedioate. N-Succinyl-LL-2,6-diaminoheptanedioate + 2-Oxoglutarate <=> N-Succinyl-2-L-amino-6-oxoheptanedioate + L-Glutamate (R04475, EC 2.6.1.17). Catalysed by acetylornithine/N-succinyldiaminopimelate aminotransferase: CFE53_03830.
- 2,4-Diamino-6-nitrotoluene <=> 2,4-Diamino-6-hydroxylaminotoluene (R08034, EC 1.2.7.1). Catalysed by pyruvate ferredoxin oxidoreductase alpha subunit: porA; pyruvate ferredoxin oxidoreductase beta subunit: CFE53_05950; pyruvate ferredoxin oxidoreductase delta subunit: CFE53_05940; pyruvate ferredoxin oxidoreductase gamma subunit: CFE53_05935; anaerobic carbon-monoxide dehydrogenase iron sulfur subunit: CFE53_05955, CFE53_05960.

Other genes on the map:
- atwA (CFE53_03150): methyl coenzyme M reductase system, component A2 [K00400]
- CFE53_05005: ABC transporter ATP-binding protein [K00400]
- mcrC (CFE53_01200): methyl-coenzyme M reductase I operon protein [K03421]
- mcrD (CFE53_01205): methyl-coenzyme M reductase operon protein [K03422]

Modules complete in this genome:
- Pentose phosphate pathway, non-oxidative phase, fructose-6P => ribose-5P (M00007)
- F420 biosynthesis, archaea (M00378)
- Incomplete reductive citrate cycle, acetyl-CoA => oxoglutarate (M00620)
- Acetyl-CoA pathway, CO2 => acetyl-CoA (M00422)
- 2-Oxocarboxylic acid chain extension, 2-oxoglutarate => 2-oxoadipate => 2-oxopimelate => 2-oxosuberate (M00608)
- Methanogenesis, CO2 => methane (M00567)
- Pentose phosphate pathway, archaea, fructose-6P => ribose-5P (M00580)
- Nitrogen fixation, nitrogen => ammonia (M00175)

Related pathways:
- Glycolysis / Gluconeogenesis; Citrate cycle (TCA cycle); Pentose phosphate pathway; Fructose and mannose metabolism; Ascorbate and aldarate metabolism; Purine metabolism; Glycine, serine and threonine metabolism; Lysine biosynthesis; Tyrosine metabolism; Phenylalanine metabolism; Inositol phosphate metabolism; Pyruvate metabolism; Glyoxylate and dicarboxylate metabolism; Nitrotoluene degradation; Methane metabolism; Carbon fixation by Calvin cycle; Other carbon fixation pathways; Vitamin B6 metabolism; Nicotinate and nicotinamide metabolism; Nitrogen metabolism; Sulfur metabolism
